# Cardiolipin Biosynthesis CL(i-15:0/16:0/17:0/i-20:0) (SMP0687769)

Organism: Rattus norvegicus
Category: Metabolite Pathway / Metabolic
Propagated by homology from SMP0235928

## Summary
Cardiolipin (CL) is an important component of the inner mitochondrial membrane where it constitutes about 20% of the total lipid composition. It is essential for the optimal function of numerous enzymes that are involved in mitochondrial energy metabolism (Wikipedia). Cardiolipin biosynthesis occurs mainly in the mitochondria, but there also exists an alternative synthesis route for CDP-diacylglycerol that takes place in the endoplasmic reticulum. This second route may supplement this pathway. All membrane-localized enzymes are coloured dark green in the image. First, dihydroxyacetone phosphate (or glycerone phosphate) from glycolysis is used by the cytosolic enzyme glycerol-3-phosphate dehydrogenase [NAD(+)] to synthesize sn-glycerol 3-phosphate. Second, the mitochondrial outer membrane enzyme glycerol-3-phosphate acyltransferase esterifies an acyl-group to the sn-1 position of sn-glycerol 3-phosphate to form 1-acyl-sn-glycerol 3-phosphate (lysophosphatidic acid or LPA). Third, the enzyme 1-acyl-sn-glycerol-3-phosphate acyltransferase converts LPA into phosphatidic acid (PA or 1,2-diacyl-sn-glycerol 3-phosphate) by esterifying an acyl-group to the sn-2 position of the glycerol backbone. PA is then transferred to the inner mitochondrial membrane to continue cardiolipin synthesis. Fourth, magnesium-dependent phosphatidate cytidylyltransferase catalyzes the conversion of PA into CDP-diacylglycerol. Fifth, CDP-diacylglycerol--glycerol-3-phosphate 3-phosphatidyltransferase synthesizes phosphatidylglycerophosphate (PGP). Sixth, phosphatidylglycerophosphatase and protein-tyrosine phosphatase dephosphorylates PGP to form phosphatidylglycerol (PG). Last, cardiolipin synthase catalyzes the synthesis of cardiolipin by transferring a phosphatidyl group from a second CDP-diacylglycerol to PG. It requires a divalent metal cation cofactor.

## References
PMID 15057822, PMID 22673903, PMID 15489334, PMID 15632090